Propanoate metabolism in Megasphaera elsdenii
Subsystem of 907.0 (lanl/friendlyNets), a genome-scale metabolic model of Megasphaera elsdenii. It holds 6 reactions and 11 genes.
The model file names no subsystems; reactions are grouped by the subsystem or pathway that their identifiers have in BiGG, VMH, KEGG or MetaCyc, so a group may be only a fragment of its pathway.

1. (S)-methylmalonyl-CoA carboxy-lyase (propanoyl-CoA-forming), EC 4.1.1.41, 4.1.1.94, 7.2.4.3
   H+ + D-methylmalonyl-CoA => CO2 + Propionyl-CoA  (cytosol)
   Genes: WP_027895437.1

2. propanoyl-CoA:formate C-propanoyltransferase, EC 2.3.1.-, 2.3.1.54
   CoA + 2-Oxobutyrate <=> Formate + Propionyl-CoA  (cytosol)
   Genes: WP_027895242.1

3. propanoyl-CoA:phosphate propanoyltransferase, EC 2.3.1.-, 2.3.1.222, 2.3.1.8
   Phosphate + Propionyl-CoA <=> Propionyl phosphate + CoA  (cytosol)
   Genes: WP_014015634.1 or WP_080712311.1

4. aldose reductase (methylglyoxal), EC 1.1.1.-
   2-Oxopropanal + NADPH + H+ <=> Acetol + NADP  (cytosol)
   Genes: WP_027895539.1

5. Propane-1,3-diol:NAD+ 1-oxidoreductase, EC 1.1.1.1, 1.1.1.202
   Propanal + NADH + H+ <=> Optal + NAD  (cytosol)
   Genes: WP_027895272.1 or WP_014015304.1 or WP_027895176.1 or WP_027895248.1

6. Acetoacetyl-CoA:acetate CoA-transferase, EC 2.8.3.-, 2.8.3.8
   Acetate + Acetoacetyl-CoA <=> Acetyl-CoA + Acetoacetate  (cytosol)
   Genes: WP_027895186.1 or WP_014015004.1